Citrate cycle (TCA cycle) in Staphylococcus aureus subsp. aureus 11819-97
Subsystem of 1123523.3 (emmamglass/PATHGENN), a genome-scale metabolic model of Staphylococcus aureus subsp. aureus 11819-97. It holds 12 reactions and 15 genes.
The model file names no subsystems; reactions are grouped by the subsystem or pathway that their identifiers have in BiGG, VMH, KEGG or MetaCyc, so a group may be only a fragment of its pathway.
Gene identifiers with a prefix, such as sau:SA1089, appear to be sequence matches in KEGG and can belong to other species.

reaction | equation | compartment | EC | gene rule | PMID
Succinate Thiokinase | ATP + CoA + Succinate <-> Succinyl-CoA + ADP + Phosphate | cytosol | 6.2.1.5 | sau:SA1089 or suz:MS7_1203 | -
2-oxoacid dehydrogenase family protein | Succinyl-CoA + Dihydrolipoamide-E <-> S-Succinyldihydrolipoamide-E + CoA | cytosol | 2.3.1.61 | sau:SA1244 | -
2-oxoglutarate dehydrogenase E1 component, putative / oxoglutarate decarboxylase, putative / alpha-ketoglutaric dehydrogenase, putative | 3-Carboxy-1-hydroxypropyl-ThPP + Enzyme N6-(lipoyl)lysine <-> TPP + S-Succinyldihydrolipoamide-E | cytosol | 1.2.4.2 | sav:SAV1413 | -
2-Oxoglutarate Dehydrogenase E1 Component, Putative / Oxoglutarate Decarboxylase, Putative / Alpha-Ketoglutaric Dehydrogenase, Putative | 2-Oxoglutarate + TPP + H+ -> 3-Carboxy-1-hydroxypropyl-ThPP + CO2 | cytosol | 1.2.4.2 | sav:SAV1413 | -
Complex_II | Q + Succinate <-> QH2 + Fumarate | cytosol | 1.3.5.1 | sau:SA0996 or gap:GAPWK_1458 or sau:SA0995 or salv:SALWKB2_0870 or sau:SA0994 | -
Fumarate Hydratase | L-Malate <-> H2O + Fumarate | cytosol | 4.2.1.2 | suz:MS7_1856 or ccv:CCV52592_0433 | -
Pyruvic Carboxylase | ATP + Pyruvate + H2CO3 -> ADP + Phosphate + Oxaloacetate + H+ | cytosol | 6.4.1.1 | suz:MS7_1071 | -
Citrate Synthase | H2O + Acetyl-CoA + Oxaloacetate -> Citrate + CoA + H+ | cytosol | 2.3.3.1, 2.3.3.16, 2.3.3.3 | sau:SA1518 | -
Aconitate Hydratase | Citrate <-> H2O + cis-Aconitate | cytosol | 4.2.1.3, 4.2.1.4 | sau:SA1184 | -
Aconitate Hydratase, Cytoplasmic, Putative / Citrate Hydro-Lyase/Aconitase, Putative | cis-Aconitate + H2O <-> Isocitrate | cytosol | 4.2.1.3 | sau:SA1184 | -
Isocitrate:Nadp+ Oxidoreductase | Isocitrate + NADP <-> NADPH + H+ + Oxalosuccinate | cytosol | 1.1.1.42 | sam:MW1638 | -
IDH (ambiguous) | Oxalosuccinate + H+ -> CO2 + 2-Oxoglutarate | cytosol | 1.1.1.42, 4.1.1.- | sam:MW1638 | -